DNA replication - Alcaligenes faecalis JQ135
KEGG pathway afq03030
Organism: Alcaligenes faecalis JQ135 (Prokaryotes > Bacteria > Betaproteobacteria > Alcaligenes)
Genes are placed on KEGG's reference pathway by orthology. The organism may not use every step.
Class: Genetic Information Processing > Replication and repair

Genes:
* AFA_05900: DNA polymerase III subunit epsilon [K02342; EC 2.7.7.7]
* AFA_15190: DNA polymerase III subunit epsilon [K02342; EC 2.7.7.7]
* AFA_05370: DNA polymerase III subunit alpha [K02337; EC 2.7.7.7]
* AFA_04095: DNA polymerase III subunit gamma/tau [K02343; EC 2.7.7.7]
* holB (AFA_10075): DNA polymerase III subunit delta' [K02341; EC 2.7.7.7]
* AFA_12855: DNA polymerase III subunit delta [K02340; EC 2.7.7.7]
* AFA_13035: DNA polymerase III subunit chi [K02339; EC 2.7.7.7]
* AFA_00010: DNA polymerase III subunit beta [K02338; EC 2.7.7.7]
* AFA_05220: replicative DNA helicase [K02314; EC 5.6.2.3]
* AFA_11515: DNA primase [K02316; EC 2.7.7.101]
* AFA_09845: single-stranded DNA-binding protein [K03111]
* AFA_12270: single-stranded DNA-binding protein [K03111]
* AFA_17875: single-stranded DNA-binding protein [K03111]
* AFA_15205: ribonuclease HI [K03469; EC 3.1.26.4]
* AFA_10155: ribonuclease HII [K03470; EC 3.1.26.4]
* AFA_05155: DNA polymerase I [K02335; EC 2.7.7.7]
* AFA_13290: DNA ligase (NAD(+)) LigA [K01972; EC 6.5.1.2]
